Biotin metabolism - Acinetobacter sp. WCHAc010052
KEGG pathway acwc00780
Organism: Acinetobacter sp. WCHAc010052 (Prokaryotes > Bacteria > other Gammaproteobacteria > Acinetobacter)
Genes are placed on KEGG's reference pathway by orthology. The organism may not use every step.
Only part of this genome's gene assignments is listed here.
Class: Metabolism > Metabolism of cofactors and vitamins

Biotin (vitamin H or vitamin B7) is the essential cofactor of biotin-dependent carboxylases, such as pyruvate carboxylase and acetyl-CoA carboxylase. Mammals cannot synthesize biotin, while in bacteria, fungi, and plants it is synthesized from pimelate thioester through different pathways. In E. coli and many organisms, pimelate thioester is derived from malonyl-ACP. The pathway starts with the methylation to malonyl-ACP methyl ester, followed by the fatty acid chain elongation cycle to form pimeloyl-ACP methyl ester, which is then demethylated to form pimeloyl-ACP. Pimeloyl-ACP is converted to biotin through the final four steps in the biotin bicyclic ring assembly, which are conserved among biotin-producing organisms. In B. subtilis, biotin is derived from pimeloyl-ACP formed by oxidative cleavage of long-chain acyl-ACPs. Some bacteria synthesize biotin from pimeloyl-CoA derived from pimelate. Biotin is covalently attached to biotin-dependent carboxylase by biotin protein ligase, also known as holocarboxylase synthase in mammals, to form an active holocarboxylase. After degradation of the biotinylated carboxylase into biocytin, it is further degraded by biotinidase to release free biotin, which is recycled in holocarboxylase synthesis. Biotin is catabolized by beta-oxidation of the valeric acid side chain or oxidation of sulfur in the heterocyclic ring.

Reactions:
- Dethiobiotin => Biotin. Dethiobiotin + Sulfur donor + 2 S-Adenosyl-L-methionine + 2 e- + 2 H+ <=> Biotin + 2 L-Methionine + 2 5'-Deoxyadenosine (R01078, EC 2.8.1.6). Catalysed by biotin synthase: bioB (CDG61_10265).
